One subsystem of pfal_T (Chenmengpin/computational-biology), a genome-scale metabolic model of Plasmodium falciparum 3D7: 49 reactions and 34 genes.

- Adenosine + H+ + H2O -> Inosine + Ammonium in the cytosol. Adenosine deaminase (EC 3.5.4.4), encoded by ADA.
- Inosine + Phosphate <-> Hypoxanthine + alpha-D-Ribose1-phosphate in the cytosol. purine-nucleoside phosphorylase (Inosine) (EC 2.4.2.1, 2.4.2.15), encoded by PNP.
- Hypoxanthine + 5-Phospho-alpha-D-ribose1-diphosphate -> IMP + Diphosphate in the cytosol. hypoxanthine phosphoribosyltransferase (Hypoxanthine), encoded by HGPRT.
- L-Aspartate + GTP + IMP -> N6-(1,2-Dicarboxyethyl)-AMP + GDP + 2 H+ + Phosphate in the cytosol. adenylosuccinate synthase (EC 6.3.4.4), encoded by ADSS.
- N6-(1,2-Dicarboxyethyl)-AMP <-> AMP + Fumarate in the cytosol. adenylsuccinate lyase (EC 4.3.2.2), encoded by ADSL.
- H2O + IMP + Nicotinamideadeninedinucleotide -> H+ + Nicotinamideadeninedinucleotide-reduced + Xanthosine5-phosphate in the cytosol. IMP dehydrogenase (EC 1.1.1.205), encoded by IMPDH.
- ATP + L-Glutamine + H2O + Xanthosine5-phosphate -> AMP + L-Glutamate + GMP + 2 H+ + Diphosphate in the cytosol. GMP synthase (EC 6.3.5.2), encoded by GMPS.
- ATP + GMP <-> ADP + GDP in the cytosol. guanylate kinase (GMP:ATP) (EC 2.7.4.8), encoded by PF3D7_0928900 or TMK.
- GMP + H2O -> Guanosine + Phosphate in the cytosol. 5'-nucleotidase (GMP) (EC 3.1.3.5), encoded by ISN1.
- Guanosine + Phosphate <-> Guanine + alpha-D-Ribose1-phosphate in the cytosol. purine-nucleoside phosphorylase (Guanosine) (EC 2.4.2.1, 2.4.2.15), encoded by PNP.
- Guanine + 5-Phospho-alpha-D-ribose1-diphosphate -> GMP + Diphosphate in the cytosol. guanine phosphoribosyltransferase, encoded by HGPRT.
- Deoxyguanosine + Phosphate <-> 2-Deoxy-D-ribose1-phosphate + Guanine in the cytosol. purine-nucleoside phosphorylase (Deoxyguanosine) (EC 2.4.2.1, 2.4.2.4), encoded by PNP.
- Phosphate + Uridine <-> alpha-D-Ribose1-phosphate + Uracil in the cytosol. pyrimidine-nucleoside phosphorylase (uracil) (EC 2.4.2.2, 2.4.2.3), encoded by PNP.
- H2O + IMP -> Inosine + Phosphate in the cytosol. 5'-nucleotidase (IMP) (EC 3.1.3.5, 3.1.3.99), encoded by ISN1.
- 5-Methylthioinosine + Phosphate <-> 5-Methylthio-5-deoxy-D-ribose1-phosphate + Hypoxanthine in the cytosol. purine-nucleoside phosphorylase (5MTI) (EC 2.4.2.1), encoded by PNP.
- AMP + ATP <-> 2 ADP in the cytosol. adenylate kinase (EC 2.7.4.3), encoded by AK1 or AKLP1 or PF3D7_0305800 or AK2.
- AMP + GTP <-> ADP + GDP in the mitochondria. adentylate kinase (GTP) (EC 2.7.4.10, 2.7.4.4), encoded by GAK.
- AMP + H+ + H2O -> IMP + Ammonium in the cytosol. Adenosine monophosphate deaminase (EC 3.5.4.17, 3.5.4.6), encoded by AMPD.
- L-Aspartate + Carbamoylphosphate -> N-Carbamoyl-L-aspartate + H+ + Phosphate in the cytosol. aspartate carbamoyltransferase (EC 2.1.3.2), encoded by ATCase.
- (S)-Dihydroorotate + H2O <-> N-Carbamoyl-L-aspartate + H+ in the cytosol. dihydroorotase (EC 3.5.2.3), encoded by PF3D7_1472900.
- ATP + CMP <-> ADP + CDP in the cytosol. cytidylate kinase (CMP) (EC 2.7.4.14, 2.7.4.25), encoded by PF3D7_0111500.
- ATP + CDP <-> ADP + CTP in the cytosol. nucleoside-diphosphate kinase (ATP:CDP) (EC 2.7.4.6), encoded by NDK or PF3D7_0605600.
- CDP + Reducedthioredoxin -> dCDP + H2O + Oxidizedthioredoxin in the cytosol. ribonucleoside-diphosphate reductase (CDP) (EC 1.17.4.1), encoded by PF3D7_1437200 and RNR and PF3D7_1015800 and TRX1.
- ATP + dCDP <-> ADP + dCTP in the cytosol. nucleoside-diphosphate kinase (ATP:dCDP) (EC 2.7.4.6), encoded by NDK or PF3D7_0605600.
- Deoxyadenosine + H+ + H2O -> Deoxyinosine + Ammonium in the cytosol. Deoxyadenosine deaminase (EC 3.5.4.4), encoded by ADA.
- (S)-Dihydroorotate + Menaquinone4 -> Menaquinol4 + Orotate in the mitochondria. dihydoorotic acid dehydrogenase (menaquinone4), encoded by DHODH.
- (S)-Dihydroorotate + Ubiquinone-8 -> Orotate + Ubiquinol-8 in the mitochondria. dihydoorotic acid dehydrogenase (quinone8), encoded by DHODH.
- ATP + dTMP <-> ADP + dTDP in the cytosol. dTMP kinase (EC 2.7.4.12, 2.7.4.13, 2.7.4.9), encoded by TMK.
- ATP + dTDP <-> ADP + dTTP in the cytosol. nucleoside-diphosphate kinase (ATP:dTDP) (EC 2.7.4.6), encoded by NDK or PF3D7_0605600.
- 5-Methylthioadenosine + H+ + H2O -> 5-Methylthioinosine + Ammonium in the cytosol. methylthioadenosine deaminase, encoded by ADA.
- ATP + GDP <-> ADP + GTP in the cytosol. nucleoside-diphosphate kinase (ATP:GDP) (EC 2.7.4.6), encoded by PF3D7_0605600 or NDK.
- ATP + UDP <-> ADP + UTP in the cytosol. nucleoside-diphosphate kinase (ATP:UDP) (EC 2.7.4.6), encoded by NDK or PF3D7_0605600.
- ATP + L-Glutamine + H2O + UTP -> ADP + CTP + L-Glutamate + 2 H+ + Phosphate in the cytosol. CTP synthase (glutamine) (EC 6.3.4.2), encoded by CTPS.
- H+ + Orotidine5-phosphate -> CO2 + UMP in the cytosol. orotidine-5'-phosphate decarboxylase (EC 4.1.1.23), encoded by OMPDC or OPRT.
- ATP + UMP <-> ADP + UDP in the cytosol. UMP kinase (EC 2.7.4.14, 2.7.4.22, 2.7.4.4), encoded by PF3D7_0111500.
- Orotidine5-phosphate + Diphosphate <-> Orotate + 5-Phospho-alpha-D-ribose1-diphosphate in the cytosol. orotate phosphoribosyltransferase (EC 2.4.2.10), encoded by OPRT or OMPDC.
- Adenine + 5-Phospho-alpha-D-ribose1-diphosphate <-> AMP + Diphosphate in the cytosol. adenine phosphoribosyltransferase (r), no gene assigned.
- cAMP + H2O -> AMP + H+ in the cytosol. 3',5'-cyclic-nucleotide phosphodiesterase (EC 3.1.4.17, 3.1.4.53), encoded by PDEgamma or PDEdelta or PDEbeta or PF3D7_1239000.
- 3,5-CyclicdAMP + H2O -> dAMP + H+ in the cytosol. 3',5'-cyclic-nucleotide phosphodiesterase (EC 3.1.4.17), encoded by PDEgamma or PDEdelta or PDEbeta or PF3D7_1239000.
- ATP + dAMP <-> ADP + dADP in the cytosol. deoxyadenylate kinase (EC 2.7.4.11, 2.7.4.13, 2.7.4.3), encoded by AK1 or AKLP1 or PF3D7_0305800 or AK2.
- ATP + dADP <-> ADP + dATP in the cytosol. nucleoside-diphosphate kinase (ATP:dADP) (EC 2.7.4.6), encoded by NDK or PF3D7_0605600.
- 3,5-CyclicIMP + H2O -> H+ + IMP in the cytosol. 3',5'-cyclic-nucleotide phosphodiesterase, encoded by PDEgamma or PDEdelta or PDEbeta or PF3D7_1239000.
- 3,5-CyclicGMP + H2O -> GMP + H+ in the cytosol. 3',5'-cyclic-nucleotide phosphodiesterase (EC 3.1.4.17, 3.1.4.35), encoded by PDEgamma or PDEdelta or PDEbeta or PF3D7_1239000 or PDEalpha.
- 3,5-CyclicCMP + H2O -> CMP + H+ in the cytosol. 3',5'-cyclic-nucleotide phosphodiesterase, encoded by PDEgamma or PDEdelta or PDEbeta or PF3D7_1239000.
- ADP + Reducedthioredoxin -> dADP + H2O + Oxidizedthioredoxin in the cytosol. ribonucleoside-diphosphate reductase (ADP) (EC 1.17.4.1), encoded by PF3D7_1437200 and RNR and PF3D7_1015800 and TRX1.
- GDP + Reducedthioredoxin -> dGDP + H2O + Oxidizedthioredoxin in the cytosol. ribonucleoside-diphosphate reductase (GDP) (EC 1.17.4.1), encoded by PF3D7_1437200 and RNR and PF3D7_1015800 and TRX1.
- ATP + dGDP <-> ADP + dGTP in the cytosol. nucleoside-diphosphate kinase (ATP:dGDP) (EC 2.7.4.6), encoded by NDK or PF3D7_0605600.
- Reducedthioredoxin + UDP -> dUDP + H2O + Oxidizedthioredoxin in the cytosol. ribonucleoside-diphosphate reductase (UDP) (EC 1.17.4.1), encoded by PF3D7_1437200 and RNR and PF3D7_1015800 and TRX1.
- ATP + dUMP <-> ADP + dUDP in the cytosol. uridylate kinase (dUMP) (EC 2.7.4.13, 2.7.4.4, 2.7.4.9), encoded by TMK.

Genes: ADA, AK1, AKLP1, PF3D7_0305800, AK2, GAK, ADSL, ADSS, AMPD, ATCase, CTPS, PF3D7_0111500, DHODH, PF3D7_1472900, TMK, PF3D7_0928900, GMPS, HGPRT, IMPDH, PF3D7_0605600, NDK, ISN1, OMPDC, OPRT, PDEgamma, PDEdelta, PDEbeta, PF3D7_1239000, PDEalpha, PNP, PF3D7_1437200, RNR, PF3D7_1015800, TRX1

Subsystem: Purine and Pyrimidine Biosynthesis